One subsystem of matlab (sysbiolux/ISB705MetabolicNetworkModeling), a genome-scale metabolic model of Homo sapiens: 47 reactions and 41 genes.

- Oxygen + Beta-Carotene → 2 Retinal in the cytosol. Beta-Carotene Dioxygenase (EC 1.14.99.36), encoded by BCO1. PMID 10799297, 11401432, 1503811.
- Water + Nicotinamide Adenine Dinucleotide + Retinal → 2 Proton + Nicotinamide Adenine Dinucleotide - Reduced + All-Trans-Retinoate in the cytosol. Retinal Dehydrogenase (EC 1.2.1.36), no gene assigned. PMID 1503811.
- Oxygen + 2 All-Trans-Retinoate → 2 4-Oxo-13-Cis-Retinoate in the cytosol. 4-Oxo-Retinoic Acid Formation (Oxidation), no gene assigned. PMID 1503811.
- 4-Oxo-13-Cis-Retinoate ⇌ 13-Cis-Oxo-Retinoic Acid in the cytosol. 13-Cis-4-Oxo-Retinoic Acid Isomerase (EC 1.2.1.36), no gene assigned. PMID 1503811.
- Oxygen + Proton + Nicotinamide Adenine Dinucleotide Phosphate - Reduced + All-Trans-Retinoate → Water + Nicotinamide Adenine Dinucleotide Phosphate + 4 Hydroxy Retinoic Acid in the cytosol. Retinoic Acid Hydroxylation (P450) (EC 1.14.14.1), no gene assigned. PMID 1503811.
- All-Trans-Retinoate ⇌ 13-Cis-Retinoate in the cytosol. 13-Cis-Retinoic Acid Isomerase, encoded by GSTM1 or GSTM1. PMID 1503811, 9677409, 9806904.
- Oxygen + 2 13-Cis-Retinoate → 2 13-Cis-Oxo-Retinoic Acid in the cytosol. 13-Cis-4-Oxo-Retinoic Acid Formation (Oxidation), no gene assigned. PMID 1503811.
- Uridine-5'-Diphosphate-Glucuronate + 13-Cis-Retinoate → Uridine Diphosphate + 13-Cis-Retinoyl Glucuronide in the cytosol. Glucuronosyltransferase (EC 2.4.1.17), encoded by UGT1A1. PMID 10702251.
- All-Trans-Retinoate ⇌ 9-Cis-Retinoate in the cytosol. RE2658, no gene assigned. PMID 9647871.
- Water + Nicotinamide Adenine Dinucleotide Phosphate + Retinal → 2 Proton + Nicotinamide Adenine Dinucleotide Phosphate - Reduced + All-Trans-Retinoate in the cytosol. Retinal Dehydrogenase (NADPH) (EC 1.2.3.1), no gene assigned. PMID 1503811.
- Retinal ⇌ 11-Cis-Retinal in the cytosol. Retinal Isomerase (11-Cis) (EC 5.2.1.3), no gene assigned. PMID 1503811.
- Nicotinamide Adenine Dinucleotide + 11-Cis-Retinol ⇌ Proton + Nicotinamide Adenine Dinucleotide - Reduced + 11-Cis-Retinal in the cytosol. Retinol Dehydrogenase (11-Cis, NADH) (EC 1.1.1.105), encoded by RDH5. PMID 12226107, 1503811, 7836368.
- Retinal ⇌ All-Trans-Retinal in the cytosol. Retinal Isomerase (9-Cis) (EC 5.2.1.3), no gene assigned. PMID 1503811.
- Nicotinamide Adenine Dinucleotide + 9-Cis-Retinol ⇌ Proton + Nicotinamide Adenine Dinucleotide - Reduced + All-Trans-Retinal in the cytosol. Retinol Dehydrogenase (9-Cis, NADH) (EC 1.1.1.105), encoded by RDH5. PMID 12226107, 1503811, 7836368, 9115228.
- Nicotinamide Adenine Dinucleotide + Retinol ⇌ Proton + Nicotinamide Adenine Dinucleotide - Reduced + Retinal in the cytosol. Retinol Dehydrogenase (All-Trans) (EC 1.1.1.105), encoded by RDH5 or RDH16. PMID 10329026, 12226107, 12534290, 1503811.
- 13-Cis-Retinal ⇌ Retinal in the cytosol. HMR 6672 (EC 5.1.3.2), no gene assigned. PMID 9647871.
- Water + Fatty Acid 9-Cis-Retinol → Proton + 9-Cis-Retinol + R Total 2 Position in the extracellular space. Retinyl Ester Hydrolase (9-Cis), Extracellular (EC 2.7.1.47), no gene assigned. PMID 1503811.
- Water + Fatty Acid 11-Cis-Retinol → Proton + 11-Cis-Retinol + R Total 2 Position in the extracellular space. Retinyl Ester Hydrolase (11-Cis), Extracellular (EC 1.1.1.105), no gene assigned. PMID 1503811.
- Water + Fatty Acid Retinol → Proton + Retinol + R Total 2 Position in the extracellular space. Retinyl Ester Hydrolase, Extracellular (EC 1.1.1.105), no gene assigned. PMID 1503811.
- Nicotinamide Adenine Dinucleotide Phosphate + Retinol → Proton + Nicotinamide Adenine Dinucleotide Phosphate - Reduced + Retinal in the endoplasmic reticulum. NADP-Retinol Dehydrogenase (EC 1.1.1.300), encoded by RDH11 or DHRS9 or RDH8 or RDH10 or RDH12 or DHRS3.
- Retinal ⇌ All-Trans-Retinal in the endoplasmic reticulum. RE2651 (EC 2.5.1.18), no gene assigned. PMID 9647871.
- Water + Nicotinamide Adenine Dinucleotide + All-Trans-Retinal ⇌ 2 Proton + Nicotinamide Adenine Dinucleotide - Reduced + 9-Cis-Retinoate in the endoplasmic reticulum. Retinal Dehydrogenase (EC 1.2.1.36), no gene assigned. PMID 10559215, 11007799, 11279029.
- All-Trans-Retinoate ⇌ 9-Cis-Retinoate in the endoplasmic reticulum. RE2658 (EC 3.2.1.31), no gene assigned. PMID 9647871.
- Retinal ⇌ 13-Cis-Retinal in the endoplasmic reticulum. RE2655 (EC 1.6.5.5), no gene assigned. PMID 9647871.
- Water + Nicotinamide Adenine Dinucleotide + 13-Cis-Retinal ⇌ 2 Proton + Nicotinamide Adenine Dinucleotide - Reduced + 13-Cis-Retinoate in the endoplasmic reticulum. Retinal Dehydrogenase (EC 1.2.1.36), no gene assigned. PMID 10559215, 11007799.
- 13-Cis-Retinoate + Uridine-5'-Diphosphate-Glucuronate → Uridine Diphosphate + 13-Cis-Retinoyl Glucuronide in the endoplasmic reticulum. UDP-Glucuronosyltransferase 1-10 Precursor, Microsomal (13-Cis) (EC 2.4.1.17), encoded by UGT1A8 or UGT1A10 or UGT1A9 or UGT2B11 or UGT2B17 or UGT2B4 or UGT1A6 or UGT1A4 or UGT1A3 or UGT1A5 or UGT2B10 or UGT2B15 or UGT2B28 or UGT1A7 or UGT1A1. PMID 14704335, 1503811.
- All-Trans-Retinoate ⇌ 13-Cis-Retinoate in the endoplasmic reticulum. RE2659 (EC 3.2.1.31), no gene assigned. PMID 9647871.
- Water + Nicotinamide Adenine Dinucleotide + 13-Cis-Retinal ⇌ 2 Proton + Nicotinamide Adenine Dinucleotide - Reduced + All-Trans-Retinoate in the endoplasmic reticulum. Retinal Dehydrogenase (EC 1.2.1.36), no gene assigned. PMID 10559215.
- All-Trans-Retinoate + Uridine-5'-Diphosphate-Glucuronate → Uridine Diphosphate + Retinoyl Glucuronide in the endoplasmic reticulum. UDP-Glucuronosyltransferase 1-10 Precursor, Microsomal (EC 2.4.1.17), encoded by UGT1A10 or UGT1A8. PMID 15117964, 9295054.
- Water + Nicotinamide Adenine Dinucleotide + Retinal → 2 Proton + Nicotinamide Adenine Dinucleotide - Reduced + All-Trans-Retinoate in the endoplasmic reticulum. Retinal:NAD+ Oxidoreductase (EC 1.2.1.36), encoded by ALDH1A2 or ALDH1A1.
- Nicotinamide Adenine Dinucleotide + Retinol → Proton + Nicotinamide Adenine Dinucleotide - Reduced + Retinal in the endoplasmic reticulum. Alcohol Dehydrogenase (EC 1.1.1.1, 1.1.1.105), encoded by HSD17B6 or RDH5 or ADHFE1 or SDR16C5 or ADH6 or ADH1A or ADH7 or ADH1B or ADH5 or ADH4 or ADH1C.
- Phosphatidylcholine + Retinol → 1-Acyl-Sn-Glycero-3-Phosphocholine + Fatty Acid Retinol in the cytosol. Lecithin Retinol Acyltransferase, encoded by LRAT. PMID 14596594, 1503811, 15474300.
- Water + Fatty Acid Retinol → Proton + R Total 2 Position + Retinol in the cytosol. Retinyl Ester Hydrolase, encoded by PNPLA4. PMID 1503811, 15955102.
- Nicotinamide Adenine Dinucleotide Phosphate + Retinol → Proton + Nicotinamide Adenine Dinucleotide Phosphate - Reduced + Retinal in the cytosol. Retinol Dehydrogenase (All-Trans, NADPH) (EC 1.1.1.105), encoded by RDH10 or RDH13 or RDH12 or RDH11 or SDR16C5 or RDH14 or RDH8. PMID 12226107, 12372410, 12407145, 1503811, 15258582, 15322982.
- R Total 2 Coenzyme A + Retinol → Coenzyme A + Fatty Acid Retinol in the cytosol. Retinol Acyltransferase (EC 2.3.1.76), no gene assigned. PMID 1503811.
- Retinol ⇌ 11-Cis-Retinol in the cytosol. Retinol Isomerase (11-Cis) (EC 5.2.1.7), no gene assigned. PMID 1503811.
- Phosphatidylcholine + 11-Cis-Retinol → 1-Acyl-Sn-Glycero-3-Phosphocholine + Fatty Acid 11-Cis-Retinol in the cytosol. Lecithin Retinol Acyltransferase (11-Cis) (EC 1.14.14.1), no gene assigned. PMID 1503811.
- Water + Fatty Acid 11-Cis-Retinol → Proton + R Total 2 Position + 11-Cis-Retinol in the cytosol. Retinyl Ester Hydrolase (11-Cis), no gene assigned. PMID 1503811.
- Nicotinamide Adenine Dinucleotide Phosphate + 11-Cis-Retinol → Proton + Nicotinamide Adenine Dinucleotide Phosphate - Reduced + 11-Cis-Retinal in the cytosol. Retinol Dehydrogenase (11-Cis, NADPH) (EC 1.1.1.105), encoded by RDH13 or RDH12 or RDH11 or RDH14 or SDR16C5. PMID 12226107, 12372410, 1503811, 15258582, 15322982.
- Retinol ⇌ 9-Cis-Retinol in the cytosol. Retinol Isomerase (9-Cis) (EC 5.2.1.7), no gene assigned. PMID 1503811.
- Phosphatidylcholine + 9-Cis-Retinol → 1-Acyl-Sn-Glycero-3-Phosphocholine + Fatty Acid 9-Cis-Retinol in the cytosol. Lecithin Retinol Acyltransferase (9-Cis) (EC 5.4.99.7), no gene assigned. PMID 1503811.
- Water + Fatty Acid 9-Cis-Retinol → Proton + R Total 2 Position + 9-Cis-Retinol in the cytosol. Retinyl Ester Hydrolase (9-Cis), no gene assigned. PMID 1503811.
- Nicotinamide Adenine Dinucleotide Phosphate + 9-Cis-Retinol → Proton + Nicotinamide Adenine Dinucleotide Phosphate - Reduced + All-Trans-Retinal in the cytosol. Retinol Dehydrogenase (9-Cis, NADPH) (EC 1.1.1.105), encoded by SDR16C5 or RDH13 or RDH12 or RDH11 or RDH14 or RDH8. PMID 12226107, 12372410, 12435598, 1503811, 15258582, 15322982.
- Retinol ⇌ 13-Cis-Retinol in the cytosol. Retinol Isomerase (13-Cis) (EC 5.2.1.7), no gene assigned. PMID 11606944.
- Nicotinamide Adenine Dinucleotide + 13-Cis-Retinol ⇌ Proton + Nicotinamide Adenine Dinucleotide - Reduced + 13-Cis-Retinal in the cytosol. Retinol Dehydrogenase (13-Cis, NADH) (EC 1.1.1.105), encoded by RDH5. PMID 9115228.
- Water + Nicotinamide Adenine Dinucleotide + 13-Cis-Retinal → 2 Proton + Nicotinamide Adenine Dinucleotide - Reduced + 13-Cis-Retinoate in the cytosol. Retinal Dehydrogenase, no gene assigned. PMID 11606944.
- Water + Nicotinamide Adenine Dinucleotide Phosphate + 13-Cis-Retinal → 2 Proton + Nicotinamide Adenine Dinucleotide Phosphate - Reduced + 13-Cis-Retinoate in the cytosol. Retinal Dehydrogenase (NADPH), no gene assigned. PMID 11606944.

Subsystem: Vitamin A metabolism